filtered-Reactions.tbl (DriesClose/Validation-PaRMMoSaHN): methylglyoxal degradation III
Organism: an organism or community that the file does not name
23 reactions and 5 genes.

1. Glycerol:NAD+ oxidoreductase (rxn00763_c0), EC 1.1.1.1
   NAD + Glycerol <=> H+ + NADH + D-Glyceraldehyde  (cytosol)
   Genes: BCPNCO_16855 or BCPNCO_16860 or BCPNCO_17335 or BCPNCO_19285 or BCPNCO_19935

2. Glycerol:NADP+ oxidoreductase (rxn00765_c0), EC 1.1.1.2
   NADP + Glycerol <=> H+ + NADPH + D-Glyceraldehyde  (cytosol)
   Genes: BCPNCO_16855 or BCPNCO_16860 or BCPNCO_17335

3. Xylitol:NADP+ oxidoreductase (rxn01043_c0), EC 1.1.1.21, 1.1.1.139
   NADP + Xylitol <=> H+ + NADPH + Xylose  (cytosol)
   Genes: BCPNCO_16855 or BCPNCO_16860 or BCPNCO_17335

4. L-Arabitol:NAD+ 1-oxidoreductase (rxn01290_c0), EC 1.1.1.21, 1.1.1.139
   NAD + L-Lyxitol <=> H+ + NADH + L-Arabinose  (cytosol)
   Genes: BCPNCO_16855 or BCPNCO_16860 or BCPNCO_17335

5. L-Arabitol:NADP+ 1-oxidoreductase (rxn01291_c0), EC 1.1.1.21, 1.1.1.139
   NADP + L-Lyxitol <=> H+ + NADPH + L-Arabinose  (cytosol)
   Genes: BCPNCO_16855 or BCPNCO_16860 or BCPNCO_17335

6. D-Glucitol:NADP+ 1-oxidoreductase (rxn01310_c0), EC 1.1.1.21, 1.1.1.139
   NADP + Sorbitol <=> H+ + NADPH + D-Glucose  (cytosol)
   Genes: BCPNCO_16855 or BCPNCO_16860 or BCPNCO_17335

7. Propane-1,2-diol:NAD+ 1-oxidoreductase (rxn01879_c0), EC 1.1.1.21, 1.1.1.139
   NADP + 1,2-Propanediol <=> H+ + NADPH + Lactaldehyde  (cytosol)
   Genes: BCPNCO_16855 or BCPNCO_16860 or BCPNCO_17335

8. Lactaldehyde:NAD+ 1-oxidoreductase (rxn01835_c0), EC 1.1.1.21, 1.1.1.139
   NAD + Lactaldehyde <=> H+ + NADH + 2-Oxopropanal  (cytosol)
   Genes: BCPNCO_16855 or BCPNCO_16860 or BCPNCO_17335

9. (R)-Lactaldehyde:NAD+ oxidoreductase (rxn01831_c0), EC 1.1.1.21, 1.1.1.139
   NAD + D-Lactaldehyde <=> H+ + NADH + 2-Oxopropanal  (cytosol)
   Genes: BCPNCO_16855 or BCPNCO_16860 or BCPNCO_17335

10. Alditol:NAD+ 1-oxidoreductase (rxn06252_c0), EC 1.1.1.21, 1.1.1.139
   NAD + Alditol <=> H+ + NADH + Aldose  (cytosol)
   Genes: BCPNCO_16855 or BCPNCO_16860 or BCPNCO_17335

11. Alditol:NADP+ 1-oxidoreductase (rxn06253_c0), EC 1.1.1.21, 1.1.1.139
   NADP + Alditol <=> H+ + NADPH + Aldose  (cytosol)
   Genes: BCPNCO_16855 or BCPNCO_16860 or BCPNCO_17335

12. galactitol:NAD+ 1-oxidoreductase (rxn11551_c0), EC 1.1.1.21, 1.1.1.139
   H+ + NADH + Galactose <=> NAD + Dulcose  (cytosol)
   Genes: BCPNCO_16855 or BCPNCO_16860 or BCPNCO_17335

13. galactitol:NADP+ 1-oxidoreductase (rxn11552_c0), EC 1.1.1.21, 1.1.1.139
   H+ + NADPH + Galactose <=> NADP + Dulcose  (cytosol)
   Genes: BCPNCO_16855 or BCPNCO_16860 or BCPNCO_17335

14. galactitol:NAD+ 1-oxidoreductase (rxn15122_c0), EC 1.1.1.21, 1.1.1.139
   H+ + NADH + beta D-Galactose <=> NAD + Dulcose  (cytosol)
   Genes: BCPNCO_16855 or BCPNCO_16860 or BCPNCO_17335

15. galactitol:NADP+ 1-oxidoreductase (rxn15126_c0), EC 1.1.1.21, 1.1.1.139
   H+ + NADPH + beta D-Galactose <=> NADP + Dulcose  (cytosol)
   Genes: BCPNCO_16855 or BCPNCO_16860 or BCPNCO_17335

16. xylitol:NADP+ oxidoreductase (rxn15189_c0), EC 1.1.1.21, 1.1.1.139
   NADP + Xylitol <=> H+ + NADPH + alpha-D-Xylose  (cytosol)
   Genes: BCPNCO_16855 or BCPNCO_16860 or BCPNCO_17335

17. xylitol:NADP+ oxidoreductase (rxn15190_c0), EC 1.1.1.21, 1.1.1.139
   NADP + Xylitol <=> H+ + NADPH + beta-D-Xylose  (cytosol)
   Genes: BCPNCO_16855 or BCPNCO_16860 or BCPNCO_17335

18. L-Arabitol:NAD+ 1-oxidoreductase (rxn15238_c0), EC 1.1.1.21, 1.1.1.139
   NAD + L-Lyxitol <=> H+ + NADH + beta-L-Arabinose  (cytosol)
   Genes: BCPNCO_16855 or BCPNCO_16860 or BCPNCO_17335

19. L-Arabitol:NADP+ 1-oxidoreductase (rxn15240_c0), EC 1.1.1.21, 1.1.1.139
   NADP + L-Lyxitol <=> H+ + NADPH + beta-L-Arabinose  (cytosol)
   Genes: BCPNCO_16855 or BCPNCO_16860 or BCPNCO_17335

20. L-Arabitol:NAD+ 1-oxidoreductase (rxn15239_c0), EC 1.1.1.21, 1.1.1.139
   NAD + L-Lyxitol <=> H+ + NADH + alpha-L-Arabinose  (cytosol)
   Genes: BCPNCO_16855 or BCPNCO_16860 or BCPNCO_17335

21. L-Arabitol:NADP+ 1-oxidoreductase (rxn15241_c0), EC 1.1.1.21, 1.1.1.139
   NADP + L-Lyxitol <=> H+ + NADPH + alpha-L-Arabinose  (cytosol)
   Genes: BCPNCO_16855 or BCPNCO_16860 or BCPNCO_17335

22. Propane-1,2-diol:NAD+ 1-oxidoreductase (rxn15345_c0), EC 1.1.1.21, 1.1.1.139
   NADP + (2S)-propane-1,2-diol <=> H+ + NADPH + L-Lactaldehyde  (cytosol)
   Genes: BCPNCO_16855 or BCPNCO_16860 or BCPNCO_17335

23. Propane-1,2-diol:NAD+ 1-oxidoreductase (rxn15346_c0), EC 1.1.1.21, 1.1.1.139
   NADP + (R)-1,2-Propanediol <=> H+ + NADPH + D-Lactaldehyde  (cytosol)
   Genes: BCPNCO_16855 or BCPNCO_16860 or BCPNCO_17335